Plant polysaccharide degradation in Streptococcus pneumoniae GA43265
Subsystem of AGORA2 Streptococcus pneumoniae GA43265, a genome-scale metabolic model of Streptococcus pneumoniae GA43265, version 2.01. It holds 8 reactions and 1 gene.

1. a-galactosidase (melibiose) (GALS3), EC 3.2.1.22
   H2O + Melibiose → D-Galactose + D-glucose  (cytosol)
   Genes: SPAR77_RS12125

2. a-galactosidase (stachyose) (STYSGH), EC 3.2.1.22
   H2O + Stachyose ⇌ D-Galactose + Raffinose  (cytosol)
   Genes: SPAR77_RS12125

3. Raffinose galactohydrolase (RAFGH), EC 3.2.1.22
   H2O + Raffinose → D-Galactose + Sucrose  (cytosol)
   Genes: SPAR77_RS12125

4. sucrose hydrolyzing enzyme (SUCR), EC 3.2.1.26
   H2O + Sucrose → D-Fructose + D-glucose  (cytosol)

5. Inulin degradation by beta-2->1-fructanase (INULINASE)
   29 H2O + Chicory inulin → 29 D-Fructose + D-glucose  (cytosol)

6. Beta-2-1 fructan degradation, extracellular (KESTOASEe), EC 3.2.1.65
   2 H2O + Kestose (2 fru, 1 glc inulin-type fructo-oligosaccharide) → 2 D-Fructose + D-glucose  (extracellular space)

7. Beta-2-1 fructan degradation, extracellular (KESTOPTASEe), EC 3.2.1.65
   4 H2O + Kestopentaose (4 fru, 1 glc inulin-type fructo-oligosaccharide) → 4 D-Fructose + D-glucose  (extracellular space)

8. Beta-2-1 fructan degradation, extracellular (KESTOTTRASEe), EC 3.2.1.65
   3 H2O + Kestotetraose (3 fru, 1 glc inulin-type fructo-oligosaccharide) → 3 D-Fructose + D-glucose  (extracellular space)